A KEGG organism pathway
Organism: Salmonella enterica subsp. enterica serovar Enteritidis EC20090135 (Prokaryotes > Bacteria > Enterobacteria > Salmonella)
Genes are placed on KEGG's reference pathway by orthology. The organism may not use every step.

## Reactions
  sn-Glycerol 3-phosphate => 1-Acyl-sn-glycerol 3-phosphate. sn-Glycerol 3-phosphate + Acyl-CoA <=> 1-Acyl-sn-glycerol 3-phosphate + CoA (R00851, EC 2.3.1.15). Catalysed by glycerol-3-phosphate O-acyltransferase: AU38_20705.
  1-Acyl-sn-glycerol 3-phosphate => Phosphatidate. Phosphatidate + CoA <=> 1-Acyl-sn-glycerol 3-phosphate + Acyl-CoA (R02241, EC 2.3.1.51). Catalysed by 1-acyl-sn-glycerol-3-phosphate acyltransferase: AU38_15340.
  Glycerol => sn-Glycerol 3-phosphate. ATP + Glycerol <=> ADP + sn-Glycerol 3-phosphate (R00847, EC 2.7.1.30). Catalysed by glycerol kinase: glpK (AU38_20035).
  Acyl phosphate + sn-Glycerol 3-phosphate => 1-Acyl-sn-glycerol 3-phosphate. Acyl phosphate + sn-Glycerol 3-phosphate <=> 1-Acyl-sn-glycerol 3-phosphate + Orthophosphate (R12241, EC 2.3.1.275). Catalysed by acyl phosphate:glycerol-3-phosphate acyltransferase: AU38_15515.
  1,2-Diacyl-sn-glycerol => Phosphatidate. ATP + 1,2-Diacyl-sn-glycerol <=> ADP + Phosphatidate (R02240, EC 2.7.1.107). Catalysed by diacylglycerol kinase (ATP): AU38_20710.
  Digalactosyl-diacylglycerol => 1,2-Diacyl-3-beta-D-galactosyl-sn-glycerol. Digalactosyl-diacylglycerol + H2O <=> 1,2-Diacyl-3-beta-D-galactosyl-sn-glycerol + D-Galactose (R04470, EC 3.2.1.22). Catalysed by alpha-galactosidase: AU38_21030.
  Glycerol <=> Glycerone. Glycerol + NAD+ <=> Glycerone + NADH + H+ (R01034, EC 1.1.1.6). Catalysed by glycerol dehydrogenase: gldA (AU38_17110), gldA (AU38_20180).
  D-Glycerate => 2-Phospho-D-glycerate. D-Glycerate + ATP <=> 2-Phospho-D-glycerate + ADP (R08572, EC 2.7.1.165). Catalysed by glycerate 2-kinase: AU38_02580, AU38_12535, AU38_14240, AU38_15720.
  Acyl-[acyl-carrier protein] => Acyl phosphate. Acyl-[acyl-carrier protein] + Orthophosphate <=> Acyl phosphate + Acyl-carrier protein (R12240, EC 2.3.1.274). Catalysed by phosphate acyltransferase: AU38_09610.

Name of this pathway: Glycerolipid metabolism - Salmonella enterica subsp. enterica serovar Enteritidis EC20090135
KEGG pathway sena00561
Class: Metabolism > Lipid metabolism
